BF_RA_Cellulose (itsamit/BovineGut): Drug metabolism - other enzymes
Organism: an organism or community that the file does not name
6 reactions and 9 genes.
The model file names no subsystems; reactions are grouped by the subsystem or pathway that their identifiers have in BiGG, VMH, KEGG or MetaCyc, so a group may be only a fragment of its pathway.

1. 5,6-dihydro-5-fluorouracil amidohydrolase, EC 3.5.2.2
   5-Fluorodihydrouracil + H2O <-> 2-Fluoro-3-ureidopropionic acid + H+  (c0ra)
   Genes: fig|6666666.1104744.peg.3159

2. 5 fluorouridine monophosphate diphosphate phospho alpha D ribosyl transferase, EC 2.4.2.10
   5-FU + PRPP <-> 5-Fluorouridine monophosphate + PPi  (c0ra)
   Genes: fig|6666666.1104744.peg.279 or fig|6666666.1104744.peg.4255

3. 5'-deoxy-5-fluorocytidine aminohydrolase, EC 3.5.4.5
   5'-Deoxy-5-fluorocytidine + H2O + H+ <-> Doxifluridine + NH3  (c0ra)
   Genes: fig|6666666.1104744.peg.3470

4. 5,6-dihydro-5-fluorouracil amidohydrolase, EC 3.5.2.2
   5-Fluorodihydrouracil + H2O <-> 2-Fluoro-3-ureidopropionic acid + H+  (c0bf)
   Genes: fig|6666666.1032887.peg.253 or fig|6666666.1032887.peg.987

5. 5 fluorouridine monophosphate diphosphate phospho alpha D ribosyl transferase, EC 2.4.2.10
   5-FU + PRPP <-> 5-Fluorouridine monophosphate + PPi  (c0bf)
   Genes: fig|6666666.1032887.peg.2703 or fig|6666666.1032887.peg.3912

6. 5'-deoxy-5-fluorocytidine aminohydrolase, EC 3.5.4.5
   5'-Deoxy-5-fluorocytidine + H2O + H+ <-> Doxifluridine + NH3  (c0bf)
   Genes: fig|6666666.1032887.peg.3054